Pathway: Amino sugar and nucleotide sugar metabolism - Brucella melitensis M5-90
KEGG pathway bmg00520
Organism: Brucella melitensis M5-90 (Prokaryotes > Bacteria > Alphaproteobacteria > Brucella)
Derived from the reference map by orthology, which does not show that the pathway is active here.
Class: Metabolism > Carbohydrate metabolism

## UDP-MurNAc biosynthesis, Fru-6P => UDP-MurNAc (module M00995, complete in this genome)
(1) D-Fructose 6-phosphate => D-Glucosamine 6-phosphate. L-Glutamine + D-Fructose 6-phosphate <=> L-Glutamate + D-Glucosamine 6-phosphate (R00768, EC 2.6.1.16). Catalysed by glutamine---fructose-6-phosphate transaminase (isomerizing): glmS (BM590_B0554), BM590_B0876.
(2) D-Glucosamine 6-phosphate <=> alpha-D-Glucosamine 1-phosphate. alpha-D-Glucosamine 1-phosphate <=> D-Glucosamine 6-phosphate (R02060, EC 5.4.2.10). Catalysed by phosphoglucosamine mutase: BM590_A1682.
(3) alpha-D-Glucosamine 1-phosphate => N-Acetyl-alpha-D-glucosamine 1-phosphate. Acetyl-CoA + alpha-D-Glucosamine 1-phosphate <=> CoA + N-Acetyl-alpha-D-glucosamine 1-phosphate (R05332, EC 2.3.1.157). Catalysed by bifunctional UDP-N-acetylglucosamine pyrophosphorylase / glucosamine-1-phosphate N-acetyltransferase: BM590_B0555.
(4) N-Acetyl-alpha-D-glucosamine 1-phosphate => UDP-N-acetyl-alpha-D-glucosamine. UTP + N-Acetyl-alpha-D-glucosamine 1-phosphate <=> Diphosphate + UDP-N-acetyl-alpha-D-glucosamine (R00416, EC 2.7.7.23). Catalysed by bifunctional UDP-N-acetylglucosamine pyrophosphorylase / glucosamine-1-phosphate N-acetyltransferase: BM590_B0555.
(5) UDP-N-acetyl-alpha-D-glucosamine => UDP-N-acetyl-3-(1-carboxyvinyl)-D-glucosamine. Phosphoenolpyruvate + UDP-N-acetyl-alpha-D-glucosamine <=> UDP-N-acetyl-3-(1-carboxyvinyl)-D-glucosamine + Orthophosphate (R00660, EC 2.5.1.7). Catalysed by UDP-N-acetylglucosamine 1-carboxyvinyltransferase: BM590_A0285.
(6) UDP-N-acetyl-3-(1-carboxyvinyl)-D-glucosamine => UDP-N-acetylmuramate. UDP-N-acetylmuramate + NAD+ <=> UDP-N-acetyl-3-(1-carboxyvinyl)-D-glucosamine + NADH + H+ (R03191, EC 1.3.1.98). Catalysed by UDP-N-acetylmuramate dehydrogenase: BM590_A1430. Alternatively: UDP-N-acetylmuramate + NADP+ <=> UDP-N-acetyl-3-(1-carboxyvinyl)-D-glucosamine + NADPH + H+ (R03192, EC 1.3.1.98). Catalysed by UDP-N-acetylmuramate dehydrogenase: BM590_A1430.

## UDP-Glc biosynthesis, Glc => UDP-Glc (module M00549, complete in this genome)
(1) alpha-D-Glucose => alpha-D-Glucose 6-phosphate. ATP + alpha-D-Glucose <=> ADP + alpha-D-Glucose 6-phosphate (R01786, EC 2.7.1.2). Catalysed by glucokinase: BM590_B1023.
(2) alpha-D-Glucose 6-phosphate <=> D-Glucose 1-phosphate. D-Glucose 1-phosphate <=> alpha-D-Glucose 6-phosphate (R00959, EC 5.4.2.2). Catalysed by phosphoglucomutase: BM590_A0058.
(3) D-Glucose 1-phosphate <=> UDP-glucose. UTP + D-Glucose 1-phosphate <=> Diphosphate + UDP-glucose (R00289, EC 2.7.7.9). Catalysed by UTP--glucose-1-phosphate uridylyltransferase: galU (BM590_B0073).

## UDP-Xyl/L-Ara biosynthesis, UDP-Glc => UDP-Xyl => UDP-L-Ala (module M00997, complete in this genome)
(1) UDP-glucose => UDP-glucuronate. UDP-glucose + H2O + 2 NAD+ <=> UDP-glucuronate + 2 NADH + 2 H+ (R00286, EC 1.1.1.22). Catalysed by UDPglucose 6-dehydrogenase: BM590_B0515.
(2) UDP-glucuronate => UDP-D-xylose. UDP-glucuronate <=> UDP-D-xylose + CO2 (R01384, EC 4.1.1.35). Catalysed by UDP-glucuronate decarboxylase: BM590_B0511.
(3) UDP-D-xylose <=> UDP-L-arabinose. UDP-L-arabinose <=> UDP-D-xylose (R01473, EC 5.1.3.5). Catalysed by UDP-arabinose 4-epimerase: galE (BM590_B0512).

## GDP-D-Rha4N biosynthesis, Fru-6P => GDP-D-Rha4N (module M01006, complete in this genome)
(1) D-Fructose 6-phosphate <=> D-Mannose 6-phosphate. D-Mannose 6-phosphate <=> D-Fructose 6-phosphate (R00772, EC 5.3.1.8). Catalysed by mannose-1-phosphate guanylyltransferase / mannose-6-phosphate isomerase: BM590_B0336; mannose-6-phosphate isomerase: BM590_A0551.
(2) D-Mannose 6-phosphate <=> D-Mannose 1-phosphate (R01818, EC 5.4.2.8). Catalysed by phosphomannomutase: BM590_A0549, BM590_B0337.
(3) D-Mannose 1-phosphate <=> GDP-mannose. GTP + D-Mannose 1-phosphate <=> Diphosphate + GDP-mannose (R00885, EC 2.7.7.13). Catalysed by mannose-1-phosphate guanylyltransferase: BM590_A0550; mannose-1-phosphate guanylyltransferase / mannose-6-phosphate isomerase: BM590_B0336.
(4) GDP-mannose => GDP-4-dehydro-6-deoxy-D-mannose. GDP-mannose <=> GDP-4-dehydro-6-deoxy-D-mannose + H2O (R00888, EC 4.2.1.47). Catalysed by GDPmannose 4,6-dehydratase: BM590_A0538, BM590_B0390.
(5) GDP-4-dehydro-6-deoxy-D-mannose => GDP-4-amino-4,6-dideoxy-alpha-D-mannose. GDP-4-amino-4,6-dideoxy-alpha-D-mannose + 2-Oxoglutarate <=> GDP-4-dehydro-6-deoxy-D-mannose + L-Glutamate (R10460, EC 2.6.1.102). Catalysed by perosamine synthetase: BM590_A0537.

## UDP-MurNAc biosynthesis, anhMurNAc => UDP-MurNAc (module M00996, partly present)
(1) 1,6-Anhydro-N-acetyl-beta-muramate => N-Acetylmuramic acid 6-phosphate. ATP + 1,6-Anhydro-N-acetyl-beta-muramate + H2O <=> ADP + N-Acetylmuramic acid 6-phosphate (R12755, EC 2.7.1.170). Catalysed by anhydro-N-acetylmuramic acid kinase: BM590_A0937.
(2) N-Acetylmuramic acid 6-phosphate => N-Acetylmuramate. Reaction R11785. No gene is listed for this step.
(3) N-Acetylmuramate => N-Acetylmuramic acid alpha-1-phosphate. N-Acetylmuramate + ATP <=> N-Acetylmuramic acid alpha-1-phosphate + ADP (R11024, EC 2.7.1.221). Catalysed by N-acetylmuramate 1-kinase: BM590_A2085.
(4) N-Acetylmuramic acid alpha-1-phosphate => UDP-N-acetylmuramate. N-Acetylmuramic acid alpha-1-phosphate + UTP <=> UDP-N-acetylmuramate + Diphosphate (R11025, EC 2.7.7.99). Catalysed by N-acetyl-alpha-D-muramate 1-phosphate uridylyltransferase: BM590_A2086.

## Further reactions
- UDP-glucose <=> UDP-alpha-D-galactose (R00291, EC 5.1.3.2). Catalysed by UDP-glucose 4-epimerase: BM590_A1063.
- N-Acetyl-D-mannosamine => N-Acetyl-D-mannosamine 6-phosphate. ATP + N-Acetyl-D-mannosamine <=> ADP + N-Acetyl-D-mannosamine 6-phosphate (R02705, EC 2.7.1.60). Catalysed by N-acetylmannosamine-6-phosphate 2-epimerase / N-acetylmannosamine kinase: BM590_B0380.
- N-Acetyl-D-mannosamine 6-phosphate <=> N-Acetyl-D-glucosamine 6-phosphate. N-Acetyl-D-glucosamine 6-phosphate <=> N-Acetyl-D-mannosamine 6-phosphate (R02087, EC 5.1.3.9). Catalysed by N-acetylmannosamine-6-phosphate 2-epimerase / N-acetylmannosamine kinase: BM590_B0380.
- N-Acetyl-D-glucosamine 6-phosphate => D-Glucosamine 6-phosphate. N-Acetyl-D-glucosamine 6-phosphate + H2O <=> D-Glucosamine 6-phosphate + Acetate (R02059, EC 3.5.1.25). Catalysed by N-acetylglucosamine-6-phosphate deacetylase: nagA (BM590_B0875).
- N-Acetyl-D-glucosamine => N-Acetyl-alpha-D-glucosamine 1-phosphate. N-Acetyl-D-glucosamine + ATP <=> N-Acetyl-alpha-D-glucosamine 1-phosphate + ADP (R08968, EC 2.7.1.162, 2.7.1.-). Catalysed by N-acetylmuramate 1-kinase: BM590_A2085.
- D-Glucosamine => D-Glucosamine 6-phosphate. ATP + D-Glucosamine <=> ADP + D-Glucosamine 6-phosphate (R01961, EC 2.7.1.8). Catalysed by glucosamine kinase: BM590_B0488, BM590_B1093.
- Chitobiose => N-Acetyl-D-glucosamine. Chitobiose + H2O <=> 2 N-Acetyl-D-glucosamine (R00022, EC 3.2.1.52). Catalysed by beta-N-acetylhexosaminidase: BM590_A0886.
- alpha-D-Glucose 6-phosphate <=> beta-D-Fructose 6-phosphate (R02740, EC 5.3.1.9). Catalysed by glucose-6-phosphate isomerase: BM590_A0313.
- alpha-D-Glucose 6-phosphate <=> D-Fructose 6-phosphate (R13199, EC 5.3.1.9). Catalysed by glucose-6-phosphate isomerase: BM590_A0313.
- D-Glucose 1-phosphate <=> CDP-glucose. CTP + D-Glucose 1-phosphate <=> Diphosphate + CDP-glucose (R00956, EC 2.7.7.33). Catalysed by glucose-1-phosphate cytidylyltransferase: BM590_B0413.
- D-Mannose => D-Mannose 6-phosphate. Protein N(pi)-phospho-L-histidine + D-Mannose <=> Protein histidine + D-Mannose 6-phosphate (R02630, EC 2.7.1.191). Catalysed by mannose PTS system EIIA component: BM590_A2079.
- D-Fructose => D-Fructose 6-phosphate. ATP + D-Fructose <=> ADP + D-Fructose 6-phosphate (R00760, EC 2.7.1.4). Catalysed by fructokinase: BM590_A0117.

## Compounds on the reference map, across all species
UDP-glucose; D-Glucose; UDP-N-acetyl-alpha-D-glucosamine; UDP-alpha-D-galactose; D-Fructose 6-phosphate; D-Fructose; GDP-mannose; D-Glucose 1-phosphate; CMP-N-acetylneuraminate; N-Acetyl-D-glucosamine; D-Mannose; UDP-glucuronate; D-Xylose; UDP-D-xylose; D-Glucuronate; UDP-N-acetyl-D-galactosamine; D-Arabinose; L-Arabinose; alpha-D-Glucose; N-Acetylneuraminate; D-Mannose 6-phosphate; GDP-L-fucose; D-Glucosamine; D-Galacturonate; D-Glucosamine 6-phosphate; N-Acetyl-D-glucosamine 6-phosphate; GDP-glucose; alpha-D-Galactose 1-phosphate; Chitin; ADP-glucose; CDP-glucose; UDP-D-galacturonate; D-Mannose 1-phosphate; N-Acetyl-D-mannosamine; alpha-D-Glucose 6-phosphate; Pectin; Chitosan; UDP-L-arabinose; GDP-D-mannuronate; alpha-D-Galactose; Ferricytochrome b5; Ferrocytochrome b5; L-Fucose; UDP-N-acetylmuramate; N-Acetyl-D-galactosamine; UDP-N-acetyl-D-mannosamine; CDP-4-dehydro-6-deoxy-D-glucose; GDP-4-dehydro-6-deoxy-D-mannose; UDP-apiose; Chitobiose; CDP-abequose; UDP-L-rhamnose; GDP-L-galactose; 1,4-beta-D-Xylan; Arabinan; N-Acetylmuramate; GDP-6-deoxy-D-talose; L-Fucose 1-phosphate; GDP-6-deoxy-D-mannose; N-Glycoloyl-neuraminate; CDP-3,6-dideoxy-D-glucose; CDP-3,6-dideoxy-D-mannose; CMP-N-glycoloylneuraminate; UDP-alpha-D-galactofuranose; beta-L-Arabinose 1-phosphate; 1-Phospho-alpha-D-galacturonate; UDP-4-dehydro-6-deoxy-D-glucose; N-Acetyl-D-mannosamine 6-phosphate; CDP-4-dehydro-3,6-dideoxy-D-glucose; N-Acetyl-alpha-D-glucosamine 1-phosphate; UDP-N-acetyl-2-amino-2-deoxy-D-glucuronate; UDP-2-acetamido-4-dehydro-2,6-dideoxyglucose; UDP-2-acetamido-4-amino-2,4,6-trideoxy-alpha-D-glucose; UDP-N-acetyl-3-(1-carboxyvinyl)-D-glucosamine; D-Glucuronate 1-phosphate; D-Glucosaminide; alpha-D-Glucosamine 1-phosphate; UDP-N-acetyl-D-mannosaminouronate; N-Acetylneuraminate 9-phosphate; D-Galactosamine 6-phosphate; UDP-6-sulfoquinovose; UDP-N-acetyl-D-galactosaminuronic acid; GDP-L-gulose; UDP-L-Ara4N; UDP-L-Ara4FN; UDP-L-Ara4O; Undecaprenyl phosphate alpha-L-Ara4FN; Undecaprenyl phosphate alpha-L-Ara4N; alpha-D-Arabinopyranose 1-phosphate; N-Acetylmuramic acid 6-phosphate; GDP-D-arabinopyranose; CDP-4-dehydro-3,6-dideoxy-D-glucose epimer; CDP-ascarylose; UDP-4-keto-rhamnose; N-Acetyl-alpha-D-galactosamine 1-phosphate; UDP-L-arabinofuranose; UDP-2,3-diacetamido-2,3-dideoxy-alpha-D-glucuronate; UDP-2,3-diacetamido-2,3-dideoxy-alpha-D-mannuronate; 1,6-Anhydro-N-acetyl-beta-muramate; UDP-2-acetamido-2,6-dideoxy-beta-L-arabino-hexos-4-ulose; UDP-4-amino-4,6-dideoxy-N-acetyl-beta-L-altrosamine; UDP-2,4-bis(acetamido)-2,4,6-trideoxy-beta-L-altropyranose; 2,4-Bis(acetamido)-2,4,6-trideoxy-beta-L-altropyranose; Pseudaminic acid; CMP-pseudaminic acid; UDP-N,N'-diacetylbacillosamine; UDP-2-acetamido-3-amino-2,3-dideoxy-alpha-D-glucuronate; UDP-2-acetamido-2-deoxy-alpha-D-ribo-hex-3-uluronate; N,N'-Diacetyllegionaminate; CMP-N,N'-diacetyllegionaminate; 2,4-Diacetamido-2,4,6-trideoxy-D-mannopyranose; GDP-4-amino-4,6-dideoxy-alpha-D-mannose; GDP-4-acetamido-4,6-dideoxy-alpha-D-mannose; 3-Deoxy-D-glycero-D-galacto-non-2-ulopyranosonate; N-Acetylmuramic acid alpha-1-phosphate; 3-Deoxy-D-glycero-D-galacto-non-2-ulopyranosonate 9-phosphate; CMP-3-deoxy-D-glycero-D-galacto-non-2-ulopyranosonate; alpha-D-Galactosamine 1-phosphate

## Modules complete in this genome
- UDP-Glc biosynthesis, Glc => UDP-Glc (M00549)
- UDP-GlcNAc biosynthesis, prokaryotes, Fru-6P => UDP-GlcNAc (M00909)
- UDP-MurNAc biosynthesis, Fru-6P => UDP-MurNAc (M00995)
- UDP-Xyl/L-Ara biosynthesis, UDP-Glc => UDP-Xyl => UDP-L-Ala (M00997)
- GDP-D-Rha4N biosynthesis, Fru-6P => GDP-D-Rha4N (M01006)
- GDP-Man biosynthesis, Fru-6P => GDP-Man (M01000)

## Related pathways
- Glycolysis / Gluconeogenesis; Pentose and glucuronate interconversions; Fructose and mannose metabolism; Galactose metabolism; Ascorbate and aldarate metabolism; Starch and sucrose metabolism; Polyketide sugar unit biosynthesis; Lipopolysaccharide biosynthesis; Peptidoglycan biosynthesis
